Propanoate metabolism in Lactobacillus acidophilus
Subsystem of Lactobacillus acidophilus strain MN-BM-F01 (Tjmoutinho/Lactobacillus), a genome-scale metabolic model of Lactobacillus acidophilus. It holds 6 reactions and 6 genes.
The model file names no subsystems; reactions are grouped by the subsystem or pathway that their identifiers have in BiGG, VMH, KEGG or MetaCyc, so a group may be only a fragment of its pathway.

- Pyruvate + D-methylmalonyl-CoA <-> Oxaloacetate + Propionyl-CoA in the cytosol. (S)-2-Methyl-3-oxopropanoyl-CoA:pyruvate carboxyltransferase (EC 2.1.3.1), encoded by 1579__SBML_DOT!SBML_DOT__peg_._973.
- Pyruvate + Malonyl-CoA <-> Acetyl-CoA + Oxaloacetate in the cytosol. Malonyl-CoA:pyruvate carboxytransferase (EC 2.1.3.1), encoded by 1579__SBML_DOT!SBML_DOT__peg_._973.
- Phosphate + Propionyl-CoA <-> CoA + Propionyl phosphate in the cytosol. propanoyl-CoA:phosphate propanoyltransferase (EC 2.3.1.-, 2.3.1.222, 2.3.1.8), encoded by 1579__SBML_DOT!SBML_DOT__peg_._611.
- ATP + Propionate <-> ADP + Propionyl phosphate in the cytosol. ATP:propanoate phosphotransferase (EC 2.7.2.1, 2.7.2.15), encoded by 1579__SBML_DOT!SBML_DOT__peg_._654.
- NADP + CoA + 3-Oxopropanoate <-> NADPH + H+ + Malonyl-CoA in the cytosol. 3-oxopropanoate:NADP+ oxidoreductase (CoA-malonylating) (EC 1.2.1.-, 1.2.1.18, 1.2.1.75), encoded by 1579__SBML_DOT!SBML_DOT__peg_._1284.
- NAD + 2-Hydroxybutyrate <-> NADH + H+ + 2-Oxobutyrate in the cytosol. 2-Hydroxybutyrate:NAD+ oxidoreductase (EC 1.1.1.27), encoded by 1579__SBML_DOT!SBML_DOT__peg_._113 or 1579__SBML_DOT!SBML_DOT__peg_._83.